One subsystem of Path2Models BMID000000142397, a genome-scale metabolic model of Listeria monocytogenes SLCC7179: 2 reactions and 2 genes.
The model assigns no subsystems; reactions are grouped by the KEGG pathway of their KEGG reaction, so a group may be only a fragment of its pathway. Arrows are two-way because the pipeline did not curate directions.

1. L-tyrosine:2-oxoglutarate aminotransferase, EC 2.6.1.1, 2.6.1.5, 2.6.1.57, 2.6.1.9
   2-oxoglutarate + L-tyrosine zwitterion <=> 3-(4-hydroxyphenyl)pyruvate + L-glutamate  (intracellular)
   Genes: LMOSLCC7179_1869 or LMOSLCC7179_1897

2. L-Tyrosine:oxygen oxidoreductase (deaminating), EC 1.4.3.2
   H(+) + H2O + dioxygen + L-tyrosine zwitterion <=> H(+) + NH4(+) + 3-(4-hydroxyphenyl)pyruvate + hydrogen peroxide  (intracellular)
   Genes: LMOSLCC7179_1869 or LMOSLCC7179_1897

Subsystem: Isoquinoline alkaloid biosynthesis